SRR9275386.asm1 (Gibbons-Lab/2021_microbiome_course_data): genome-scale metabolic model of an organism or community that the file does not name
File SRR9275386.asm1.xml.gz in the GitHub repository Gibbons-Lab/2021_microbiome_course_data.
Description: This model was built with CarveMe version 1.5.1

The model has 2630 reactions, 1606 metabolites and 728 genes. Metabolites by compartment: cytosol 1071, periplasm 275, extracellular space 260.
The model file names no subsystems; reactions are grouped by the subsystem or pathway that their identifiers have in BiGG, VMH, KEGG or MetaCyc, so a group may be only a fragment of its pathway.

Subsystems (reactions, genes):
- Exchange and demand reactions: 254, 0
- Transport, Inner Membrane: 227, 73
- Transport: 144, 91
- Alternate Carbon Metabolism: 139, 109
- Cofactor and Prosthetic Group Biosynthesis: 127, 106
- Nucleotide Salvage Pathway: 116, 64
- Transport, Outer Membrane Porin: 107, 4
- Glycerophospholipid metabolism: 102, 14
- PHAs Metabolism: 94, 3
- Inorganic Ion Transport and Metabolism: 59, 50
- Transport, Outer Membrane: 54, 9
- Reactions with no subsystem: 48, 34
- Nucleotide Metabolism: 46, 16
- Transport, extracellular: 45, 32
- Cell Envelope Biosynthesis: 43, 37
- Arginine and proline metabolism: 40, 24
- Amino Acid Metabolism: 33, 23
- Fatty Acid Metabolism: 30, 10
- Murein Recycling: 29, 14
- Glycolysis / Gluconeogenesis: 29, 45
- Purine and Pyrimidine Biosynthesis: 28, 33
- Methionine Metabolism: 28, 21
- Oxidative Phosphorylation: 25, 32
- Membrane Lipid Metabolism: 24, 10
- Cofactor and Prosthetic Group Metabolism: 23, 24
- Valine, leucine, and isoleucine metabolism: 22, 18
- Tyrosine, Tryptophan, and Phenylalanine Metabolism: 21, 25
- Folate Metabolism: 19, 22
- Histidine metabolism: 19, 17
- Pyrimidine metabolism: 19, 7
- Pyruvate metabolism: 18, 23
- Cysteine Metabolism: 17, 25
- Butanoate metabolism: 17, 17
- Amino acids and related molecules: 17, 11
- Transport, solvent extrusion: 17, 7
- Threonine and Lysine Metabolism: 16, 20
- Citric Acid Cycle: 15, 15
- Pentose phosphate pathway: 15, 17
- Glycine and Serine Metabolism: 13, 17
- Nitrogen metabolism: 12, 9
- Murein Biosynthesis: 11, 5
- Carbohydrates and related molecules: 11, 6
- Xenobiotic tolerance: 11, 4
- Purine metabolism: 10, 7
- ATP-driven transport: 10, 7
- Aromatic Compounds Degradation, Toluene Pathway: 9, 1
- Alanine and Aspartate Metabolism: 9, 15
- Glycine, serine and threonine metabolism: 9, 10
- Valine, leucine and isoleucine degradation: 9, 5
- Carbohydrate Metabolism: 8, 6
- Nucleotides: 8, 8
- Iron uptake and metabolism: 8, 2
- Polyprenyl Metabolism: 8, 4
- Lipid Metabolism: 8, 4
- Glutamate metabolism: 8, 16
- Metabolite Repair: 8, 2
- Central Metabolism: 7, 8
- Nucleotides and nucleic acids: 7, 3
- Alternate Carbon, Levulinate Metabolism: 7, 2
- Fructose and mannose metabolism: 7, 11
- Lipids: 7, 7
- Transport of unknown mechanism: 7, 1
- Aromatic Compound degradation: 7, 7
- Starch and sucrose metabolism: 7, 7
- Fatty acid activation: 7, 7
- Mannan Metabolism: 7, 1
- Fatty Acid Degradation: 6, 8
- Propanoate metabolism: 6, 5
- Vitamins and Cofactor Biosynthesis: 6, 4
- Alternate Carbon and Nitrogen source, Amines and Polyamines Metabolism: 6, 2
- Galactose metabolism: 6, 5
- NAD Metabolism: 6, 4
- Aromatic Compounds Degradation, B Ketoadipate pathway: 5, 1
- Transport, ABC system: 5, 4
- Glyoxylate Metabolism: 5, 4
- Lysine biosynthesis: 5, 5
- Methylglyoxal Metabolism: 5, 8
- Energy Production and Conversion: 5, 4
- Redox Metabolism: 5, 7
- Pyrimidine catabolism: 5, 5
- Secondary transporters: 5, 5
- 4 hydroxyphenylacetate catabolism: 5, 1
- Folate biosynthesis: 5, 4
- Terpenoid backbone biosynthesis: 5, 4
- Xylan Metabolism: 5, 3
- Anaplerotic Reactions: 5, 6
- Selenoamino acid metabolism: 4, 5
- Alginate biosynthesis: 4, 2
- Heavy Metal Tolerance: 4, 1
- Glyoxylate and dicarboxylate metabolism: 4, 6
- Sterol Biosynthesis: 4, 1
- Fatty acid synthesis: 4, 7
- TCA cycle: 4, 8
- Riboflavin metabolism: 3, 6
- Sulfur metabolism: 3, 4
- Other Amino Acid Metabolism: 3, 3
- Phenylalanine, tyrosine and tryptophan biosynthesis: 3, 3
- Membrane bioenergetics: 3, 3
- One carbon pool by folate: 3, 4
- Stickland Reaction: 3, 2
- Inositol phosphate metabolism: 3, 3
- Pantothenate and CoA biosynthesis: 2, 2
- Ubiquinone and other terpenoid-quinone biosynthesis: 2, 1
- Benzoate degradation: 2, 1
- Aromatic Acid Breakdown: 2, 2
- aminophosphonate metabolism: 2, 2
- Phosphonate and phosphinate metabolism: 2, 2
- Thiamine metabolism: 2, 2
- Coenzymes and prosthetic groups: 2, 2
- Purine metabolism (De novo): 2, 2
- Glycerolipid metabolism: 2, 3
- Tryptophan metabolism: 2, 4
- beta-Alanine metabolism: 2, 2
- Nicotinate and nicotinamide metabolism: 2, 2
- Aromatic Compounds Degradation, Phenylacetyl CoA Catabolom: 2, 1
- Phosphate and sulfur: 2, 0
- Cholesterol metabolism: 2, 3
- Putative Transporters: 2, 2
- Glucan Metabolism: 2, 1
- Glutathione metabolism: 2, 2
- Nitrite metabolism: 2, 2
- Tyrosine metabolism: 2, 1
- Amino acid metabolism: Valine, Leucine and Isoleucine biosynthesis: 2, 1
- Channel-type facilitator: 2, 5
- Cell Wall/Membrane/Envelope Metabolism: 2, 2
- Mannitol Metabolism: 2, 0
- Biomass and maintenance functions: 2, 2
- Vitamin B6 metabolism: 2, 1
- Inorganic polyphosphates metabolism: 2, 1
- Glycogen and sucrose metabolism: 2, 1
- Aminosugar metabolism: 2, 4
- Alternate Carbon: 1, 1
- Urea cycle and metabolism of amino groups: 1, 1
- Cofactor and Prosthetic Group Biosynthesis, Thiamine Metabolism: 1, 0
- PHB byosynthesis: 1, 1
- Pentose and glucuronate interconversions: 1, 1
- Alternate Carbon, Butanediol Metabolism: 1, 1
- Vitamins & Cofactor Biosynthesis: 1, 0
- Amino acid metabolism: Cysteine and Methionine metabolism: 1, 1
- IMP Biosynthesis: 1, 2
- 1 2 Propanediol Catabolism: 1, 2
- Lysine degradation: 1, 0
- Alanine, aspartate and glutamate metabolism: 1, 1
- Cell Envelope Biosynthesis, Cellulose Metabolism: 1, 1
- Cellulose Metabolism: 1, 0
- Other function: 1, 1
- Alternate Carbon and Nitrogen source, D Amino acids Metabolism: 1, 0
- Alternate Carbon and Nitrogen source, Ectoine Metabolism: 1, 1
- Pyrimidine Biosynthesis: 1, 1
- Methionine Salvage: 1, 0
- Energy Metabolism: 1, 2
- Methane metabolism: 1, 2
- Oxidoreduction of electron transfer metabolites: 1, 1
- Vitamin B12 and protoheme metabolism: 1, 1
- Photorespiration/Glyoxylate Degredation: 1, 1
- Calvin cycle/Pentose phosphate pathway: 1, 0
- Phenylacetyl-CoA pathway: 1, 1
- Teichoic acid biosynthesis: 1, 1
- Sulfite metabolism: 1, 0
- Citrate cycle (TCA cycle): 1, 1
- Fatty acid elongation: 1, 5
- Laminarine Metabolism: 1, 1
- Membrane Metabolism: 1, 1
- Photosynthesis: 1, 1
- Cofactor and Prosthetic Group Biosynthesis, Terpenoid backbone biosynthesis: 1, 1
- Inositol Metabolism: 1, 1
- Cofactor biosynthesis: Folate biosynthesis: 1, 2
- Respiratory chain: 1, 6
- Other: 1, 0
- Porphyrin and chlorophyll metabolism: 1, 1
- Gluconeogenesis: 1, 0
- Phenylalanine metabolism: 1, 0
- CoA Biosynthesis: 1, 1
- Translation: 1, 1
- ROS Detoxification: 1, 1
- FUM transport: 1, 1
- Thiamin Biosynthesis: 1, 1

Biomass reaction Biomass reaction: 0.000223 10-Formyltetrahydrofolate + 0.513689 L-Alanine + 0.000223 S-Adenosyl-L-methionine + 0.295792 L-Arginine + 0.241055 L-Asparagine + 0.241055 L-Aspartate + 54.1248 ATP + 0.005205 Calcium + 0.005205 Chloride + 0.000576 Coenzyme A + 0.0001 Co2+ + 0.133508 CTP + 0.000709 Copper + 0.09158 L-Cysteine + 0.026166 DATP + 0.027017 DCTP + 0.027017 DGTP + 0.026166 DTTP + 0.000223 Flavin adenine dinucleotide oxidized + 0.006715 Fe2+ + 0.007808 Iron (Fe3+) + 0.26316 L-Glutamine + 0.26316 L-Glutamate + 0.612638 Glycine + 0.215096 GTP + 48.6015 H2O + 0.094738 L-Histidine + 0.290529 L-Isoleucine + 0.195193 Potassium + 0.450531 L-Leucine + 0.343161 L-Lysine + 0.153686 L-Methionine + 0.008675 Magnesium + 0.000223 5,10-Methylenetetrahydrofolate + 0.000691 Manganese + 0.0001 Menaquinol 8 + 0.001831 Nicotinamide adenine dinucleotide + 0.000447 Nicotinamide adenine dinucleotide phosphate + 0.185265 L-Phenylalanine + 0.221055 L-Proline + 0.000223 Pyridoxal 5'-phosphate + 0.000223 Riboflavin C17H20N4O6 + 0.215792 L-Serine + 0.004338 Sulfate + 0.000223 5,6,7,8-Tetrahydrofolate + 0.000223 Thiamine diphosphate + 0.253687 L-Threonine + 0.056843 L-Tryptophan + 0.137896 L-Tyrosine + 0.1 Undecaprenyl-diphospho-N-acetylmuramoyl-(N-acetylglucosamine)-L-ala-D-glu-meso-2,6-diaminopimeloyl-D-ala-D-ala + 0.144104 UTP + 0.423162 L-Valine + 0.000341 Zinc => 53.95 ADP + 53.95 H+ + 53.9457 Phosphate + 0.773903 Diphosphate